Pathway: Metabolic pathways - Sphaerochaeta pleomorpha (part 3 of 6)
KEGG pathway sgp01100
Organism: Sphaerochaeta pleomorpha (Prokaryotes > Bacteria > Spirochaetota > Sphaerochaeta)
Projected from a reference pathway through KEGG orthologs, so not all of it need apply to this organism.

Citrate cycle (TCA cycle, Krebs cycle) (module M00009, partly present)
- Alternative to steps 4-5: 2-Oxoglutarate <=> Succinyl-CoA. 2 Reduced ferredoxin + Succinyl-CoA + CO2 + 2 H+ <=> 2 Oxidized ferredoxin + 2-Oxoglutarate + CoA (R01197, EC 1.2.7.11, 1.2.7.3). Catalysed by 2-oxoglutarate/2-oxoacid ferredoxin oxidoreductase subunit alpha: SpiGrapes_3210; 2-oxoglutarate/2-oxoacid ferredoxin oxidoreductase subunit beta: SpiGrapes_3211.
7. Succinyl-CoA <=> Succinate. Reaction R00405 or R00432 or R00727 or R10343. No gene is listed for this step.
8. Succinate <=> Fumarate. Reaction R02164. No gene is listed for this step.
9. Fumarate <=> (S)-Malate. (S)-Malate <=> Fumarate + H2O (R01082, EC 4.2.1.2). Catalysed by fumarate hydratase subunit alpha: SpiGrapes_2512; fumarate hydratase subunit beta: SpiGrapes_2513.
10. (S)-Malate <=> Oxaloacetate. Reaction R00342 or R00361. No gene is listed for this step.

C5 isoprenoid biosynthesis, non-mevalonate pathway (module M00096, partly present)
1. D-Glyceraldehyde 3-phosphate + Pyruvate <=> 1-Deoxy-D-xylulose 5-phosphate. Reaction R05636. No gene is listed for this step.
2. 1-Deoxy-D-xylulose 5-phosphate <=> 2-C-Methyl-D-erythritol 4-phosphate. 2-C-Methyl-D-erythritol 4-phosphate + NADP+ <=> 1-Deoxy-D-xylulose 5-phosphate + NADPH + H+ (R05688, EC 1.1.1.267). Catalysed by 1-deoxy-D-xylulose-5-phosphate reductoisomerase: SpiGrapes_0648.
3. 2-C-Methyl-D-erythritol 4-phosphate <=> 4-(Cytidine 5'-diphospho)-2-C-methyl-D-erythritol. 2-C-Methyl-D-erythritol 4-phosphate + CTP <=> 4-(Cytidine 5'-diphospho)-2-C-methyl-D-erythritol + Diphosphate (R05633, EC 2.7.7.60). Catalysed by 2-C-methyl-D-erythritol 4-phosphate cytidylyltransferase: SpiGrapes_1569.
4. 4-(Cytidine 5'-diphospho)-2-C-methyl-D-erythritol <=> 2-Phospho-4-(cytidine 5'-diphospho)-2-C-methyl-D-erythritol. 4-(Cytidine 5'-diphospho)-2-C-methyl-D-erythritol + ATP <=> 2-Phospho-4-(cytidine 5'-diphospho)-2-C-methyl-D-erythritol + ADP (R05634, EC 2.7.1.148). Catalysed by 4-diphosphocytidyl-2-C-methyl-D-erythritol kinase: SpiGrapes_3016.
5. 2-Phospho-4-(cytidine 5'-diphospho)-2-C-methyl-D-erythritol <=> 2-C-Methyl-D-erythritol 2,4-cyclodiphosphate. 2-Phospho-4-(cytidine 5'-diphospho)-2-C-methyl-D-erythritol <=> 2-C-Methyl-D-erythritol 2,4-cyclodiphosphate + CMP (R05637, EC 4.6.1.12). Catalysed by 2-C-methyl-D-erythritol 2,4-cyclodiphosphate synthase: SpiGrapes_1244.
6. 2-C-Methyl-D-erythritol 2,4-cyclodiphosphate <=> 1-Hydroxy-2-methyl-2-butenyl 4-diphosphate. 2-C-Methyl-D-erythritol 2,4-cyclodiphosphate + 2 Reduced ferredoxin <=> 1-Hydroxy-2-methyl-2-butenyl 4-diphosphate + H2O + 2 Oxidized ferredoxin (R08689, EC 1.17.7.1). Catalysed by (E)-4-hydroxy-3-methylbut-2-enyl-diphosphate synthase: SpiGrapes_0351. Alternatively: 1-Hydroxy-2-methyl-2-butenyl 4-diphosphate + H2O + Oxidized flavodoxin <=> 2-C-Methyl-D-erythritol 2,4-cyclodiphosphate + Reduced flavodoxin (R10859, EC 1.17.7.3). Catalysed by (E)-4-hydroxy-3-methylbut-2-enyl-diphosphate synthase: SpiGrapes_0351.
7. 1-Hydroxy-2-methyl-2-butenyl 4-diphosphate <=> Isopentenyl diphosphate. 1-Hydroxy-2-methyl-2-butenyl 4-diphosphate + 2 Reduced ferredoxin + 2 H+ <=> Isopentenyl diphosphate + 2 Oxidized ferredoxin + H2O (R05884, EC 1.17.7.4). Catalysed by 4-hydroxy-3-methylbut-2-en-1-yl diphosphate reductase: SpiGrapes_2086.
8. Isopentenyl diphosphate <=> Dimethylallyl diphosphate. Reaction R01123. No gene is listed for this step.

Cobalamin biosynthesis, cobyrinate a,c-diamide => cobalamin (module M00122, partly present)
1. Cob(II)yrinate a,c diamide <=> Adenosyl cobyrinate a,c diamide. 2 ATP + 2 Cob(II)yrinate a,c diamide + [Reduced NADPH---hemoprotein reductase] <=> 2 Triphosphate + 2 Adenosyl cobyrinate a,c diamide + [Oxidized NADPH---hemoprotein reductase] (R12184, EC 2.5.1.17). Catalysed by cob(I)alamin adenosyltransferase: SpiGrapes_2996.
2. Adenosyl cobyrinate a,c diamide <=> Adenosyl cobyrinate hexaamide. Reaction R05225. No gene is listed for this step.
3. Adenosyl cobyrinate hexaamide <=> Adenosyl cobinamide. Reaction R07302. No gene is listed for this step.
4. Adenosyl cobinamide <=> Adenosyl cobinamide phosphate. Adenosyl cobinamide + ATP <=> Adenosyl cobinamide phosphate + ADP (R05221, EC 2.7.1.156). Catalysed by adenosylcobinamide kinase / adenosylcobinamide-phosphate guanylyltransferase: SpiGrapes_1138. Alternatively: Adenosyl cobinamide + GTP <=> Adenosyl cobinamide phosphate + GDP (R06558, EC 2.7.1.156). Catalysed by adenosylcobinamide kinase / adenosylcobinamide-phosphate guanylyltransferase: SpiGrapes_1138.
5. Adenosyl cobinamide phosphate <=> Adenosine-GDP-cobinamide. Adenosyl cobinamide phosphate + GTP <=> Adenosine-GDP-cobinamide + Diphosphate (R05222, EC 2.7.7.62). Catalysed by adenosylcobinamide kinase / adenosylcobinamide-phosphate guanylyltransferase: SpiGrapes_1138.
6. New starting compound: Dimethylbenzimidazole <=> N1-(5-Phospho-alpha-D-ribosyl)-5,6-dimethylbenzimidazole. Nicotinate D-ribonucleotide + Dimethylbenzimidazole <=> Nicotinate + N1-(5-Phospho-alpha-D-ribosyl)-5,6-dimethylbenzimidazole + H+ (R04148, EC 2.4.2.21). Catalysed by nicotinate-nucleotide--dimethylbenzimidazole phosphoribosyltransferase: SpiGrapes_1140.
7. N1-(5-Phospho-alpha-D-ribosyl)-5,6-dimethylbenzimidazole <=> alpha-Ribazole. Reaction R04594. No gene is listed for this step.
8. Adenosine-GDP-cobinamide + alpha-Ribazole <=> Cobamide coenzyme. Cobamide coenzyme + GMP <=> Adenosine-GDP-cobinamide + alpha-Ribazole (R05223, EC 2.7.8.26). Catalysed by adenosylcobinamide-GDP ribazoletransferase: SpiGrapes_1137.

Pimeloyl-ACP biosynthesis, BioC-BioH pathway, malonyl-ACP => pimeloyl-ACP (module M00572, partly present)
1. Malonyl-[acyl-carrier protein] <=> Malonyl-[acp] methyl ester. Reaction R09543. No gene is listed for this step.
2. Malonyl-[acp] methyl ester <=> 3-Ketoglutaryl-[acp] methyl ester. Malonyl-[acp] methyl ester + Malonyl-[acyl-carrier protein] <=> 3-Ketoglutaryl-[acp] methyl ester + CO2 + Acyl-carrier protein (R10115, EC 2.3.1.179). Catalysed by 3-oxoacyl-[acyl-carrier-protein] synthase II: SpiGrapes_1491.
3. 3-Ketoglutaryl-[acp] methyl ester <=> 3-Hydroxyglutaryl-[acp] methyl ester. 3-Ketoglutaryl-[acp] methyl ester + NADPH + H+ <=> 3-Hydroxyglutaryl-[acp] methyl ester + NADP+ (R10116, EC 1.1.1.100). Catalysed by 3-oxoacyl-[acyl-carrier protein] reductase: SpiGrapes_0286, SpiGrapes_1358, SpiGrapes_1490.
4. 3-Hydroxyglutaryl-[acp] methyl ester <=> Enoylglutaryl-[acp] methyl ester. 3-Hydroxyglutaryl-[acp] methyl ester <=> Enoylglutaryl-[acp] methyl ester + H2O (R10117, EC 4.2.1.59). Catalysed by 3-hydroxyacyl-[acyl-carrier-protein] dehydratase: SpiGrapes_1492.
5. Enoylglutaryl-[acp] methyl ester <=> Glutaryl-[acp] methyl ester. Reaction R10118. No gene is listed for this step.
6. Glutaryl-[acp] methyl ester <=> 3-Ketopimeloyl-[acp] methyl ester. Glutaryl-[acp] methyl ester + Malonyl-[acyl-carrier protein] <=> 3-Ketopimeloyl-[acp] methyl ester + CO2 + Acyl-carrier protein (R10119, EC 2.3.1.179). Catalysed by 3-oxoacyl-[acyl-carrier-protein] synthase II: SpiGrapes_1491.
7. 3-Ketopimeloyl-[acp] methyl ester <=> 3-Hydroxypimeloyl-[acp] methyl ester. 3-Ketopimeloyl-[acp] methyl ester + NADPH + H+ <=> 3-Hydroxypimeloyl-[acp] methyl ester + NADP+ (R10120, EC 1.1.1.100). Catalysed by 3-oxoacyl-[acyl-carrier protein] reductase: SpiGrapes_0286, SpiGrapes_1358, SpiGrapes_1490.
8. 3-Hydroxypimeloyl-[acp] methyl ester <=> Enoylpimeloyl-[acp] methyl ester. 3-Hydroxypimeloyl-[acp] methyl ester <=> Enoylpimeloyl-[acp] methyl ester + H2O (R10121, EC 4.2.1.59). Catalysed by 3-hydroxyacyl-[acyl-carrier-protein] dehydratase: SpiGrapes_1492.
9. Enoylpimeloyl-[acp] methyl ester <=> Pimeloyl-[acyl-carrier protein] methyl ester. Reaction R10122. No gene is listed for this step.
10. Pimeloyl-[acyl-carrier protein] methyl ester <=> Pimeloyl-[acyl-carrier protein]. Reaction R09725. No gene is listed for this step.

Pyrimidine deoxyribonucleotide biosynthesis, UDP => dTTP (module M00938, partly present)
1. UDP <=> dUDP. dUDP + Thioredoxin disulfide + H2O <=> Thioredoxin + UDP (R02018, EC 1.17.4.1). Catalysed by ribonucleoside-diphosphate reductase alpha chain: SpiGrapes_1859.
2. dUDP <=> dUTP. Reaction R02331. No gene is listed for this step.
3. dUTP <=> dUMP. dUTP + H2O <=> dUMP + Diphosphate (R02100, EC 3.6.1.23). Catalysed by dUTP diphosphatase: SpiGrapes_0415.
4. dUMP <=> dTMP. 5,10-Methylenetetrahydrofolate + dUMP + NADPH + H+ <=> Tetrahydrofolate + dTMP + NADP+ (R06613, EC 2.1.1.148). Catalysed by thymidylate synthase (FAD): SpiGrapes_1238.
5. dTMP <=> dTDP. ATP + dTMP <=> ADP + dTDP (R02094, EC 2.7.4.9). Catalysed by dTMP kinase: SpiGrapes_0402.
6. dTDP <=> dTTP. Reaction R02093. No gene is listed for this step.

UDP-MurNAc biosynthesis, Fru-6P => UDP-MurNAc (module M00995, partly present)
1. D-Fructose 6-phosphate <=> D-Glucosamine 6-phosphate. L-Glutamine + D-Fructose 6-phosphate <=> L-Glutamate + D-Glucosamine 6-phosphate (R00768, EC 2.6.1.16). Catalysed by glutamine---fructose-6-phosphate transaminase (isomerizing): SpiGrapes_0431.
2. D-Glucosamine 6-phosphate <=> alpha-D-Glucosamine 1-phosphate. Reaction R02060. No gene is listed for this step.
3. alpha-D-Glucosamine 1-phosphate <=> N-Acetyl-alpha-D-glucosamine 1-phosphate. Reaction R05332. No gene is listed for this step.
4. N-Acetyl-alpha-D-glucosamine 1-phosphate <=> UDP-N-acetyl-alpha-D-glucosamine. Reaction R00416. No gene is listed for this step.
5. UDP-N-acetyl-alpha-D-glucosamine <=> UDP-N-acetyl-3-(1-carboxyvinyl)-D-glucosamine. Phosphoenolpyruvate + UDP-N-acetyl-alpha-D-glucosamine <=> UDP-N-acetyl-3-(1-carboxyvinyl)-D-glucosamine + Orthophosphate (R00660, EC 2.5.1.7). Catalysed by UDP-N-acetylglucosamine 1-carboxyvinyltransferase: SpiGrapes_1907.
6. UDP-N-acetyl-3-(1-carboxyvinyl)-D-glucosamine <=> UDP-N-acetylmuramate. UDP-N-acetylmuramate + NAD+ <=> UDP-N-acetyl-3-(1-carboxyvinyl)-D-glucosamine + NADH + H+ (R03191, EC 1.3.1.98). Catalysed by UDP-N-acetylmuramate dehydrogenase: SpiGrapes_0109. Alternatively: UDP-N-acetylmuramate + NADP+ <=> UDP-N-acetyl-3-(1-carboxyvinyl)-D-glucosamine + NADPH + H+ (R03192, EC 1.3.1.98). Catalysed by UDP-N-acetylmuramate dehydrogenase: SpiGrapes_0109.

C10-C20 isoprenoid biosynthesis, bacteria (module M00364, partly present)
1. Dimethylallyl diphosphate + Isopentenyl diphosphate <=> Geranyl diphosphate. Dimethylallyl diphosphate + Isopentenyl diphosphate <=> Diphosphate + Geranyl diphosphate (R01658, EC 2.5.1.1). Catalysed by geranylgeranyl diphosphate synthase, type I: SpiGrapes_3230.
2. Geranyl diphosphate + Isopentenyl diphosphate <=> trans,trans-Farnesyl diphosphate. Geranyl diphosphate + Isopentenyl diphosphate <=> Diphosphate + trans,trans-Farnesyl diphosphate (R02003, EC 2.5.1.10). Catalysed by geranylgeranyl diphosphate synthase, type I: SpiGrapes_3230.
3. trans,trans-Farnesyl diphosphate + Isopentenyl diphosphate <=> Geranylgeranyl diphosphate. trans,trans-Farnesyl diphosphate + Isopentenyl diphosphate <=> Diphosphate + Geranylgeranyl diphosphate (R02061, EC 2.5.1.29). Catalysed by geranylgeranyl diphosphate synthase, type I: SpiGrapes_3230.

Adenine ribonucleotide biosynthesis, IMP => ADP,ATP (module M00049, partly present)
1. IMP <=> N6-(1,2-Dicarboxyethyl)-AMP. GTP + IMP + L-Aspartate <=> GDP + Orthophosphate + N6-(1,2-Dicarboxyethyl)-AMP (R01135, EC 6.3.4.4). Catalysed by adenylosuccinate synthase: SpiGrapes_1330.
2. N6-(1,2-Dicarboxyethyl)-AMP <=> AMP. N6-(1,2-Dicarboxyethyl)-AMP <=> Fumarate + AMP (R01083, EC 4.3.2.2). Catalysed by adenylosuccinate lyase: SpiGrapes_1357.
3. AMP <=> ADP. ATP + AMP <=> 2 ADP (R00127, EC 2.7.4.3). Catalysed by adenylate kinase: SpiGrapes_0314.
4. ADP <=> ATP. Reaction R00331. No gene is listed for this step.

Guanine ribonucleotide biosynthesis, IMP => GDP,GTP (module M00050, partly present)
1. IMP <=> Xanthosine 5'-phosphate. IMP + NAD+ + H2O <=> Xanthosine 5'-phosphate + NADH + H+ (R01130, EC 1.1.1.205). Catalysed by IMP dehydrogenase: SpiGrapes_0325.
2. Xanthosine 5'-phosphate <=> GMP. ATP + Xanthosine 5'-phosphate + Ammonia <=> AMP + Diphosphate + GMP (R01230, EC 6.3.5.2). Catalysed by GMP synthase (glutamine-hydrolysing): SpiGrapes_1171. Alternatively: ATP + Xanthosine 5'-phosphate + L-Glutamine + H2O <=> AMP + Diphosphate + GMP + L-Glutamate (R01231, EC 6.3.5.2). Catalysed by GMP synthase (glutamine-hydrolysing): SpiGrapes_1171.
3. GMP <=> GDP. Reaction R00332. No gene is listed for this step.
4. GDP <=> GTP. Reaction R00330. No gene is listed for this step.

Pyrimidine ribonucleotide biosynthesis, UMP => UDP/UTP,CDP/CTP (module M00052, partly present)
1. UMP <=> UDP. ATP + UMP <=> ADP + UDP (R00158, EC 2.7.4.22). Catalysed by uridylate kinase: SpiGrapes_2766.
2. UDP <=> UTP. Reaction R00156. No gene is listed for this step.
3. UTP <=> CTP. ATP + UTP + Ammonia <=> ADP + Orthophosphate + CTP (R00571, EC 6.3.4.2). Catalysed by CTP synthase: SpiGrapes_1815. Alternatively: ATP + UTP + L-Glutamine + H2O <=> ADP + Orthophosphate + CTP + L-Glutamate (R00573, EC 6.3.4.2). Catalysed by CTP synthase: SpiGrapes_1815.
4. CTP <=> CDP. Reaction R00570. No gene is listed for this step.

C1-unit interconversion, prokaryotes (module M00140, partly present)
1. Tetrahydrofolate <=> 5,10-Methylenetetrahydrofolate. 5,10-Methylenetetrahydrofolate + Glycine + H2O <=> Tetrahydrofolate + L-Serine (R00945, EC 2.1.2.1). Catalysed by glycine hydroxymethyltransferase: SpiGrapes_2729.
2. 5,10-Methylenetetrahydrofolate <=> 5,10-Methenyltetrahydrofolate. 5,10-Methylenetetrahydrofolate + NADP+ <=> 5,10-Methenyltetrahydrofolate + NADPH (R01220, EC 1.5.1.5). Catalysed by methylenetetrahydrofolate dehydrogenase (NADP+) / methenyltetrahydrofolate cyclohydrolase: SpiGrapes_0370.
3. 5,10-Methenyltetrahydrofolate <=> 10-Formyltetrahydrofolate. 5,10-Methenyltetrahydrofolate + H2O <=> 10-Formyltetrahydrofolate + H+ (R01655, EC 3.5.4.9). Catalysed by methylenetetrahydrofolate dehydrogenase (NADP+) / methenyltetrahydrofolate cyclohydrolase: SpiGrapes_0370.
4. 10-Formyltetrahydrofolate <=> Tetrahydrofolate. Reaction R00943. No gene is listed for this step.

Coenzyme A biosynthesis, pantothenate => CoA (module M00120, partly present)
1. Pantothenate <=> D-4'-Phosphopantothenate. ATP + Pantothenate <=> ADP + D-4'-Phosphopantothenate (R03018, EC 2.7.1.33). Catalysed by type III pantothenate kinase: SpiGrapes_0525.
2. D-4'-Phosphopantothenate <=> (R)-4'-Phosphopantothenoyl-L-cysteine. Reaction R04230 or R04231. No gene is listed for this step.
3. (R)-4'-Phosphopantothenoyl-L-cysteine <=> Pantetheine 4'-phosphate. Reaction R03269. No gene is listed for this step.
4. Pantetheine 4'-phosphate <=> Dephospho-CoA. ATP + Pantetheine 4'-phosphate <=> Diphosphate + Dephospho-CoA (R03035, EC 2.7.7.3). Catalysed by pantetheine-phosphate adenylyltransferase: SpiGrapes_0493.
5. Dephospho-CoA <=> CoA. ATP + Dephospho-CoA <=> ADP + CoA (R00130, EC 2.7.1.24). Catalysed by dephospho-CoA kinase: SpiGrapes_1192.

Isoleucine biosynthesis, pyruvate => 2-oxobutanoate (module M00535, partly present)
1. Pyruvate <=> (R)-2-Methylmalate. Reaction R07399. No gene is listed for this step.
2. (R)-2-Methylmalate <=> 2-Methylmaleate. (R)-2-Methylmalate <=> 2-Methylmaleate + H2O (R03896, EC 4.2.1.35). Catalysed by 3-isopropylmalate/(R)-2-methylmalate dehydratase large subunit: SpiGrapes_1037; 3-isopropylmalate/(R)-2-methylmalate dehydratase small subunit: SpiGrapes_1036.
3. 2-Methylmaleate <=> D-erythro-3-Methylmalate. 2-Methylmaleate + H2O <=> D-erythro-3-Methylmalate (R03898, EC 4.2.1.35). Catalysed by 3-isopropylmalate/(R)-2-methylmalate dehydratase large subunit: SpiGrapes_1037; 3-isopropylmalate/(R)-2-methylmalate dehydratase small subunit: SpiGrapes_1036.
4. D-erythro-3-Methylmalate <=> 2-Oxobutanoate. 2-Oxobutanoate + CO2 + NADH + H+ <=> D-erythro-3-Methylmalate + NAD+ (R00994, EC 1.1.1.85). Catalysed by 3-isopropylmalate dehydrogenase: SpiGrapes_1035.

Glycogen biosynthesis, glucose-1P => glycogen/starch (module M00854, partly present)
1. D-Glucose 1-phosphate <=> UDP-glucose. Reaction R00289. No gene is listed for this step.
2. UDP-glucose <=> Amylose. UDP-glucose + Amylose <=> UDP + Amylose (R00292, EC 2.4.1.11). Catalysed by glycogen synthase: SpiGrapes_2249.
3. From the substrate of step 1: D-Glucose 1-phosphate <=> ADP-glucose. ATP + D-Glucose 1-phosphate <=> Diphosphate + ADP-glucose (R00948, EC 2.7.7.27). Catalysed by glucose-1-phosphate adenylyltransferase: SpiGrapes_3068.
4. ADP-glucose <=> Amylose. ADP-glucose + Amylose <=> ADP + Amylose (R02421, EC 2.4.1.21). Catalysed by starch synthase: SpiGrapes_3069.
5. Amylose <=> Starch. Reaction R02110. No gene is listed for this step.

Serine biosynthesis, glycerate-3P => serine (module M00020, partly present)
1. 3-Phospho-D-glycerate <=> 3-Phosphonooxypyruvate. Reaction R01513. No gene is listed for this step.
2. 3-Phosphonooxypyruvate <=> O-Phospho-L-serine. O-Phospho-L-serine + 2-Oxoglutarate <=> 3-Phosphonooxypyruvate + L-Glutamate (R04173, EC 2.6.1.52). Catalysed by phosphoserine aminotransferase: SpiGrapes_0127.
3. O-Phospho-L-serine <=> L-Serine. O-Phospho-L-serine + H2O <=> L-Serine + Orthophosphate (R00582, EC 3.1.3.3). Catalysed by phosphoserine phosphatase: SpiGrapes_0662; phosphoserine / homoserine phosphotransferase: SpiGrapes_1136.

Acylglycerol degradation (module M00098, partly present)
1. Triacylglycerol <=> 1,2-Diacyl-sn-glycerol. Triacylglycerol + H2O <=> 1,2-Diacyl-sn-glycerol + Fatty acid (R02250, EC 3.1.1.3). Catalysed by triacylglycerol lipase: SpiGrapes_2883.
2. 1,2-Diacyl-sn-glycerol <=> 1-Acylglycerol. 1,2-Diacyl-sn-glycerol + H2O <=> 1-Acylglycerol + Fatty acid (R02687, EC 3.1.1.3). Catalysed by triacylglycerol lipase: SpiGrapes_2883.
3. 1-Acylglycerol <=> Glycerol. Reaction R01351. No gene is listed for this step.

Glycogen degradation, glycogen => glucose-6P (module M00855, partly present)
1. Starch <=> D-Glucose 1-phosphate. Starch + Orthophosphate <=> Amylose + D-Glucose 1-phosphate (R02111, EC 2.4.1.1). Catalysed by glycogen phosphorylase: SpiGrapes_2118; 4-alpha-glucanotransferase: SpiGrapes_0315, SpiGrapes_1241; 4-alpha-glucanotransferase: SpiGrapes_0465.
2. D-Glucose 1-phosphate <=> D-Glucose 6-phosphate (R08639, EC 5.4.2.2). Catalysed by phosphoglucomutase: SpiGrapes_2961.

Further reactions
- 3-Oxohexanoyl-CoA <=> Butanoyl-CoA + Acetyl-CoA. Acetyl-CoA + Butanoyl-CoA <=> CoA + 3-Oxohexanoyl-CoA (R01177, EC 2.3.1.9). Catalysed by acetyl-CoA C-acetyltransferase: SpiGrapes_0204.
- Acetoacetyl-CoA <=> Acetyl-CoA. 2 Acetyl-CoA <=> CoA + Acetoacetyl-CoA (R00238, EC 2.3.1.9). Catalysed by acetyl-CoA C-acetyltransferase: SpiGrapes_0204.
- Acetaldehyde <=> Acetyl-CoA. Acetaldehyde + CoA + NAD+ <=> Acetyl-CoA + NADH + H+ (R00228, EC 1.2.1.10). Catalysed by acetaldehyde dehydrogenase / alcohol dehydrogenase: SpiGrapes_1027.
- Pyruvate <=> Oxaloacetate. ATP + Pyruvate + HCO3- <=> ADP + Orthophosphate + Oxaloacetate (R00344, EC 6.4.1.1). Catalysed by pyruvate carboxylase subunit B: SpiGrapes_1394.
- 2-Oxoglutarate <=> L-Glutamate. L-Glutamate + NADP+ + H2O <=> 2-Oxoglutarate + Ammonia + NADPH + H+ (R00248, EC 1.4.1.13, 1.4.1.4). Catalysed by glutamate dehydrogenase (NADP+): SpiGrapes_1861, SpiGrapes_3010; glutamate synthase (NADPH) small chain: SpiGrapes_2668.
- D-Erythrose 4-phosphate + Glycerone phosphate <=> Sedoheptulose 1,7-bisphosphate. Sedoheptulose 1,7-bisphosphate <=> Glycerone phosphate + D-Erythrose 4-phosphate (R01829, EC 4.1.2.13). Catalysed by fructose-bisphosphate aldolase, class I: SpiGrapes_2267; fructose-bisphosphate aldolase, class II: SpiGrapes_3078; fructose-bisphosphate aldolase, class I: SpiGrapes_0166.
- L-Methionine <=> S-Adenosyl-L-methionine. Orthophosphate + Diphosphate + S-Adenosyl-L-methionine <=> ATP + L-Methionine + H2O (R00177, EC 2.5.1.6). Catalysed by S-adenosylmethionine synthetase: SpiGrapes_1911, SpiGrapes_2840.
- 5'-Methylthioadenosine <=> 5-Methylthio-D-ribose. 5'-Methylthioadenosine + H2O <=> Adenine + 5-Methylthio-D-ribose (R01401, EC 3.2.2.9). Catalysed by adenosylhomocysteine nucleosidase: SpiGrapes_2761.
- S-Methyl-5-thio-D-ribose 1-phosphate <=> S-Methyl-5-thio-D-ribulose 1-phosphate (R04420, EC 5.3.1.23). Catalysed by methylthioribose-1-phosphate isomerase: SpiGrapes_0256, SpiGrapes_3011, SpiGrapes_3279.
- 2,3-Dimethyl-5-phytylquinol <=> gamma-Tocopherol (R07502, EC 5.5.1.24). Catalysed by tocopherol cyclase: SpiGrapes_2372.
- 2-Methyl-6-phytylquinol <=> delta-Tocopherol (R07503, EC 5.5.1.24). Catalysed by tocopherol cyclase: SpiGrapes_2372.
- 6-Geranylgeranyl-2,3-dimethylbenzene-1,4-diol <=> gamma-Tocotrienol. gamma-Tocotrienol <=> 6-Geranylgeranyl-2,3-dimethylbenzene-1,4-diol (R10624, EC 5.5.1.24). Catalysed by tocopherol cyclase: SpiGrapes_2372.
- 6-Geranylgeranyl-2-methylbenzene-1,4-diol <=> delta-Tocotrienol. delta-Tocotrienol <=> 6-Geranylgeranyl-2-methylbenzene-1,4-diol (R10623, EC 5.5.1.24). Catalysed by tocopherol cyclase: SpiGrapes_2372.
- trans-Anhydromevalonate 5-phosphate <=> Isopentenyl phosphate. trans-Anhydromevalonate 5-phosphate <=> Isopentenyl phosphate + CO2 (R12895, EC 4.1.1.126). Catalysed by flavin prenyltransferase: SpiGrapes_0817.
- Hydroxypyruvate <=> D-Glycerate. D-Glycerate + NAD+ <=> Hydroxypyruvate + NADH + H+ (R01388, EC 1.1.1.29). Catalysed by glycerate dehydrogenase: SpiGrapes_0843.
- D-Glycerate <=> 2-Phospho-D-glycerate. D-Glycerate + ATP <=> 2-Phospho-D-glycerate + ADP (R08572, EC 2.7.1.165). Catalysed by glycerate 2-kinase: SpiGrapes_2626, SpiGrapes_3096.
- L-Glutamate <=> L-Glutamyl-tRNA(Glu). tRNA(Glu) + L-Glutamate + ATP <=> L-Glutamyl-tRNA(Glu) + Diphosphate + AMP (R05578, EC 6.1.1.17). Catalysed by glutamyl-tRNA synthetase: SpiGrapes_3003.
- L-Glutamyl-tRNA(Glu) <=> (S)-4-Amino-5-oxopentanoate. L-Glutamyl-tRNA(Glu) + NADPH + H+ <=> (S)-4-Amino-5-oxopentanoate + tRNA(Glu) + NADP+ (R04109, EC 1.2.1.70). Catalysed by glutamyl-tRNA reductase: SpiGrapes_3272.
- Uroporphyrinogen III <=> Coproporphyrinogen III. Uroporphyrinogen III <=> Coproporphyrinogen III + 4 CO2 (R03197, EC 4.1.1.37). Catalysed by uroporphyrinogen decarboxylase: SpiGrapes_0152.
- 2-Phosphoglycolate <=> Glycolate. 2-Phosphoglycolate + H2O <=> Glycolate + Orthophosphate (R01334, EC 3.1.3.18). Catalysed by phosphoglycolate phosphatase: SpiGrapes_2937, SpiGrapes_2960, SpiGrapes_3014.
- Uridine <=> alpha-D-Ribose 1-phosphate. Uridine + Orthophosphate <=> Uracil + alpha-D-Ribose 1-phosphate (R01876, EC 2.4.2.3). Catalysed by uridine phosphorylase: SpiGrapes_0338.
- D-Ribulose 1-phosphate <=> Glycerone phosphate. D-Ribulose 1-phosphate <=> Glycerone phosphate + Glycolaldehyde (R12696, EC 4.1.2.17). Catalysed by L-fuculose-phosphate aldolase: SpiGrapes_1529, SpiGrapes_2032.
- Riboflavin <=> FMN. ATP + Riboflavin <=> ADP + FMN (R00549, EC 2.7.1.26). Catalysed by riboflavin kinase / FMN adenylyltransferase: SpiGrapes_0412.
- FMN <=> FAD. ATP + FMN <=> Diphosphate + FAD (R00161, EC 2.7.7.2). Catalysed by riboflavin kinase / FMN adenylyltransferase: SpiGrapes_0412.
- Adenylyl-[sulfur-carrier protein] <=> Thiocarboxy-[sulfur-carrier protein]. [Enzyme]-S-sulfanylcysteine + Adenylyl-[sulfur-carrier protein] + Reduced acceptor <=> AMP + Thiocarboxy-[sulfur-carrier protein] + [Enzyme]-cysteine + Acceptor (R07461, EC 2.8.1.4). Catalysed by tRNA uracil 4-sulfurtransferase: SpiGrapes_0478.
- 1,4-Dihydroxy-2-naphthoate + all-trans-Polyprenyl diphosphate <=> Demethylmenaquinol. all-trans-Polyprenyl diphosphate + 1,4-Dihydroxy-2-naphthoate <=> Demethylmenaquinol + Diphosphate + CO2 (R10757, EC 2.5.1.74). Catalysed by 1,4-dihydroxy-2-naphthoate polyprenyltransferase: SpiGrapes_0175.
- 4-Hydroxybenzoate + all-trans-Polyprenyl diphosphate <=> 4-Hydroxy-3-polyprenylbenzoate. all-trans-Polyprenyl diphosphate + 4-Hydroxybenzoate <=> 4-Hydroxy-3-polyprenylbenzoate + Diphosphate (R05000, EC 2.5.1.39). Catalysed by 4-hydroxybenzoate polyprenyltransferase: SpiGrapes_0818.
- 4-Hydroxy-3-polyprenylbenzoate <=> 2-Polyprenylphenol. 2-Polyprenylphenol + CO2 <=> 4-Hydroxy-3-polyprenylbenzoate (R04985, EC 4.1.1.98). Catalysed by 4-hydroxy-3-polyprenylbenzoate decarboxylase: SpiGrapes_0819; flavin prenyltransferase: SpiGrapes_0817.
- D-Glucuronate <=> L-Gulonate. L-Gulonate + NADP+ <=> D-Glucuronate + NADPH + H+ (R01481, EC 1.1.1.2). Catalysed by alcohol dehydrogenase (NADP+): SpiGrapes_2600.
- Xylitol <=> D-Xylulose. Xylitol + NAD+ <=> D-Xylulose + NADH + H+ (R01896, EC 1.1.1.14, 1.1.1.9). Catalysed by L-iditol 2-dehydrogenase: SpiGrapes_0164, SpiGrapes_1462; D-xylulose reductase: SpiGrapes_2365.
- D-Xylulose <=> D-Xylulose 5-phosphate. ATP + D-Xylulose <=> ADP + D-Xylulose 5-phosphate (R01639, EC 2.7.1.17). Catalysed by xylulokinase: SpiGrapes_0165, SpiGrapes_1095, SpiGrapes_1414, SpiGrapes_2362, SpiGrapes_2374, SpiGrapes_3205.
- N-Succinyl-2-L-amino-6-oxoheptanedioate <=> N-Succinyl-LL-2,6-diaminoheptanedioate. N-Succinyl-LL-2,6-diaminoheptanedioate + 2-Oxoglutarate <=> N-Succinyl-2-L-amino-6-oxoheptanedioate + L-Glutamate (R04475, EC 2.6.1.17). Catalysed by acetylornithine/N-succinyldiaminopimelate aminotransferase: SpiGrapes_1786.
- Nicotinate D-ribonucleotide <=> Deamino-NAD+. ATP + Nicotinate D-ribonucleotide <=> Diphosphate + Deamino-NAD+ (R03005, EC 2.7.7.18). Catalysed by nicotinate-nucleotide adenylyltransferase: SpiGrapes_2979.
- Deamino-NAD+ <=> NAD+. ATP + Deamino-NAD+ + L-Glutamine + H2O <=> AMP + Diphosphate + NAD+ + L-Glutamate (R00257, EC 6.3.5.1). Catalysed by NAD+ synthase (glutamine-hydrolysing): SpiGrapes_1198.
- ADP <=> dADP. dADP + Thioredoxin disulfide + H2O <=> Thioredoxin + ADP (R02017, EC 1.17.4.1). Catalysed by ribonucleoside-diphosphate reductase alpha chain: SpiGrapes_1859.
- GDP <=> dGDP. dGDP + Thioredoxin disulfide + H2O <=> GDP + Thioredoxin (R02019, EC 1.17.4.1). Catalysed by ribonucleoside-diphosphate reductase alpha chain: SpiGrapes_1859.
- CDP <=> dCDP. dCDP + Thioredoxin disulfide + H2O <=> Thioredoxin + CDP (R02024, EC 1.17.4.1). Catalysed by ribonucleoside-diphosphate reductase alpha chain: SpiGrapes_1859.
- L-Leucine <=> 4-Methyl-2-oxopentanoate. L-Leucine + 2-Oxoglutarate <=> 4-Methyl-2-oxopentanoate + L-Glutamate (R01090, EC 2.6.1.42). Catalysed by branched-chain amino acid aminotransferase: SpiGrapes_0925, SpiGrapes_1178.
- 4-Methyl-2-oxopentanoate + Thiamin diphosphate <=> 3-Methyl-1-hydroxybutyl-ThPP + CO2 (R07601, EC 1.2.4.4). Catalysed by 2-oxoisovalerate dehydrogenase E1 component: SpiGrapes_1326, SpiGrapes_2590.
- 3-Methyl-1-hydroxybutyl-ThPP + Enzyme N6-(lipoyl)lysine <=> [Dihydrolipoyllysine-residue (2-methylpropanoyl)transferase] S-(3-methylbutanoyl)dihydrolipoyllysine + Thiamin diphosphate (R07602, EC 1.2.4.4). Catalysed by 2-oxoisovalerate dehydrogenase E1 component: SpiGrapes_1326, SpiGrapes_2590.
- D-Fructose 6-phosphate <=> D-Mannose 6-phosphate. D-Mannose 6-phosphate <=> D-Fructose 6-phosphate (R00772, EC 5.3.1.8). Catalysed by mannose-6-phosphate isomerase: SpiGrapes_1157, SpiGrapes_1595, SpiGrapes_2414.
- Oxaloacetate <=> L-Aspartate. L-Aspartate + 2-Oxoglutarate <=> Oxaloacetate + L-Glutamate (R00355, EC 2.6.1.1). Catalysed by aspartate aminotransferase: SpiGrapes_2923.
- Anthraniloyl-CoA <=> 2-Methylquinolin-4-ol. Anthraniloyl-CoA + 2 Malonyl-CoA <=> 2-Methylquinolin-4-ol + 3 CO2 + 3 CoA (R12049, EC 2.3.1.-). Catalysed by acyl carrier protein: SpiGrapes_0491.
- Indoleglycerol phosphate <=> Indole. Indoleglycerol phosphate <=> Indole + D-Glyceraldehyde 3-phosphate (R02340, EC 4.2.1.20). Catalysed by tryptophan synthase alpha chain: SpiGrapes_0884, SpiGrapes_3204; tryptophan synthase beta chain: SpiGrapes_0883, SpiGrapes_2622.
- 2-Dehydropantoate <=> (R)-Pantoate. (R)-Pantoate + NADP+ <=> 2-Dehydropantoate + NADPH + H+ (R02472, EC 1.1.1.169). Catalysed by 2-dehydropantoate 2-reductase: SpiGrapes_1257, SpiGrapes_1767, SpiGrapes_2329.
- CO2 <=> CO. CO + H2O + 2 Oxidized ferredoxin <=> CO2 + 2 Reduced ferredoxin + 2 H+ (R07157, EC 1.2.7.4). Catalysed by anaerobic carbon-monoxide dehydrogenase iron sulfur subunit: SpiGrapes_1810.
- 5,10-Methylenetetrahydrofolate <=> 5-Methyltetrahydrofolate. 5-Methyltetrahydrofolate + NAD+ <=> 5,10-Methylenetetrahydrofolate + NADH + H+ (R07168, EC 1.5.1.54). Catalysed by methylenetetrahydrofolate reductase (NADH): SpiGrapes_1885.
